Butanoate metabolism in Ligilactobacillus agilis
Subsystem of Lactobacillus agilis strain UMNLA2 (Tjmoutinho/Lactobacillus), a genome-scale metabolic model of Ligilactobacillus agilis. It holds 3 reactions and 2 genes.
The model file names no subsystems; reactions are grouped by the subsystem or pathway that their identifiers have in BiGG, VMH, KEGG or MetaCyc, so a group may be only a fragment of its pathway.

reaction | equation | compartment | EC | gene rule | PMID
rxn02112_c: (R,R)-Butane-2,3-diol:NAD+ oxidoreductase | NAD + BDOH ⇌ NADH + H+ + ACTN | cytosol | 1.1.1.4 | 1601_._15_._peg_._1845 | -
rxn02115_c: (R)-Acetoin racemase | ACTN ⇌ (S)-Acetoin | cytosol | 5.1.2.4 | 1601_._15_._peg_._1698 | -
rxn01685_c: Acetoin:NAD+ oxidoreductase | NAD + ACTN ⇌ NADH + H+ + DTYL | cytosol | 1.1.1.-, 1.1.1.304, 1.1.1.5 | 1601_._15_._peg_._1845 | -